Pathway: Mismatch repair - Burkholderia thailandensis H0587
KEGG pathway btz03430
Organism: Burkholderia thailandensis H0587 (Prokaryotes > Bacteria > Betaproteobacteria > Burkholderia)
Derived from the reference map by orthology, which does not show that the pathway is active here.
Class: Genetic Information Processing > Replication and repair

DNA mismatch repair (MMR) is a highly conserved biological pathway that plays a key role in maintaining genomic stability. MMR corrects DNA mismatches generated during DNA replication, thereby preventing mutations from becoming permanent in dividing cells. MMR also suppresses homologous recombination and was recently shown to play a role in DNA damage signaling. Defects in MMR are associated with genome-wide instability, predisposition to certain types of cancer including HNPCC, resistance to certain chemotherapeutic agents, and abnormalities in meiosis and sterility in mammalian systems. The Escherichia coli MMR pathway has been extensively studied and is well characterized. In E. coli, the mismatch-activated MutS-MutL-ATP complex licenses MutH to incise the nearest unmethylated GATC sequence. UvrD and an exonuclease generate a gap. This gap is filled by pol III and DNA ligase. The GATC sites are then methylated by Dam. Several human MMR proteins have been identified based on their homology to E. coli MMR proteins. These include human homologs of MutS and MutL. Although E. coli MutS and MutL proteins are homodimers, human MutS and MutL homologs are heterodimers. The role of hemimethylated dGATC sites as a signal for strand discrimination is not conserved from E. coli to human. Human MMR is presumed to be nick-directed in vivo, and is thought to discriminate daughter and template strands using a strand-specific nick.

Genes:
* mutS (BTL_1617): DNA mismatch repair protein MutS [K03555]
* mutL (BTL_1011): DNA mismatch repair MutL family protein [K03572]
* BTL_2301: uvrD/REP helicase N-terminal domain protein [K03657; EC 5.6.2.4]
* BTL_3217: uvrD/REP helicase N-terminal domain protein [K03657; EC 5.6.2.4]
* xseA (BTL_2959): exodeoxyribonuclease VII, large subunit [K03601; EC 3.1.11.6]
* xseB (BTL_3371): exodeoxyribonuclease VII, small subunit [K03602; EC 3.1.11.6]
* recJ (BTL_1590): single-stranded-DNA-specific exonuclease RecJ [K07462; EC 3.1.-.-]
* ssb (BTL_3225): single-stranded DNA-binding family protein [K03111]
* dnaE (BTL_2655): DNA polymerase III, alpha subunit [K02337; EC 2.7.7.7]
* dnaN (BTL_294): DNA polymerase III, beta subunit [K02338; EC 2.7.7.7]
* dnaX (BTL_1894): DNA polymerase III, subunit gamma and tau [K02343; EC 2.7.7.7]
* holA (BTL_907): DNA polymerase III, delta subunit [K02340; EC 2.7.7.7]
* holB (BTL_1833): DNA polymerase III, delta' subunit [K02341; EC 2.7.7.7]
* BTL_1272: exonuclease, DNA polymerase III, epsilon subunit family domain protein [K02342; EC 2.7.7.7]
* dnaQ (BTL_2440): DNA polymerase III, epsilon subunit [K02342; EC 2.7.7.7]
* BTL_2868: DNA polymerase III chi subunit, HolC family protein [K02339; EC 2.7.7.7]
* ligA (BTL_1707): DNA ligase, NAD-dependent [K01972; EC 6.5.1.2]
* BTL_2713: D12 class N6 adenine-specific DNA methyltransferase family protein [K06223; EC 2.1.1.72]
